One subsystem of AGORA2 Escherichia coli FDA507, a genome-scale metabolic model of Escherichia coli FDA507, version 2.01: 1140 reactions (part 3 of 6).

- cerivastatin-M1-glucuronide [periplasm] + H+ [periplasm] -> cerivastatin-M1-glucuronide [cytosol] + H+ [cytosol]. Glucuronate transport in via proton symport cerivastatin-M1-glucuronide, periplasmatic, no gene assigned.
- cerivastatin-M23-glucuronide [extracellular space] <-> cerivastatin-M23-glucuronide [periplasm]. cerivastatin-M23-glucuronide diffusion extracellular to periplasm, no gene assigned.
- cerivastatin-M23-glucuronide [periplasm] + H+ [periplasm] -> cerivastatin-M23-glucuronide [cytosol] + H+ [cytosol]. Glucuronate transport in via proton symport cerivastatin-M23-glucuronide, periplasmatic, no gene assigned.
- Cyanate [extracellular space] <-> Cyanate [periplasm]. Cyanate diffusion extracellular to periplasm, no gene assigned.
- Cyanate [periplasm] + H+ [periplasm] -> Cyanate [cytosol] + H+ [cytosol]. Cyanate transport via proton symport, periplasmatic, no gene assigned.
- Cytidine [extracellular space] <-> Cytidine [periplasm]. Cytidine diffusion extracellular to periplasm, no gene assigned.
- Cytidine [periplasm] + H+ [periplasm] -> Cytidine [cytosol] + H+ [cytosol]. cytidine transport in via proton symport, periplasmatic, no gene assigned.
- Cytidine [periplasm] + Sodium [periplasm] -> Cytidine [cytosol] + Sodium [cytosol]. Cytidine Transport in via Sodium Symport, periplasmatic, no gene assigned.
- Clonazepam [extracellular space] <-> Clonazepam [periplasm]. Clonazepam diffusion extracellular to periplasm, no gene assigned.
- Deaminated Amiodarone Glucuronide (M14) [extracellular space] <-> Deaminated Amiodarone Glucuronide (M14) [periplasm]. Deaminated Amiodarone Glucuronide (M14) diffusion extracellular to periplasm, no gene assigned.
- Deaminated Amiodarone Glucuronide (M14) [periplasm] + H+ [periplasm] -> Deaminated Amiodarone Glucuronide (M14) [cytosol] + H+ [cytosol]. Glucuronate transport in via proton symport Deaminated Amiodarone Glucuronide (M14), periplasmatic, no gene assigned.
- Deaminated Amiodarone (M5) [cytosol] -> Deaminated Amiodarone (M5) [periplasm]. beta-glucuronidase reaction product export Deaminated Amiodarone (M5), periplasmatic, no gene assigned.
- Deaminated Amiodarone (M5) [extracellular space] <-> Deaminated Amiodarone (M5) [periplasm]. Deaminated Amiodarone (M5) diffusion extracellular to periplasm, no gene assigned.
- 2-deoxyadenosine [extracellular space] <-> 2-deoxyadenosine [periplasm]. 2-deoxyadenosine diffusion extracellular to periplasm, no gene assigned.
- 2-deoxyadenosine [periplasm] + H+ [periplasm] <-> 2-deoxyadenosine [cytosol] + H+ [cytosol]. deoxyadenosine transport in via proton symport reversible, periplasmatic, no gene assigned.
- Diclofenac Acyl Glucuronide [extracellular space] <-> Diclofenac Acyl Glucuronide [periplasm]. Diclofenac Acyl Glucuronide diffusion extracellular to periplasm, no gene assigned.
- Diclofenac Acyl Glucuronide [periplasm] + H+ [periplasm] -> Diclofenac Acyl Glucuronide [cytosol] + H+ [cytosol]. Glucuronate transport in via proton symport Diclofenac Acyl Glucuronide, periplasmatic, no gene assigned.
- Diclofenac [cytosol] -> Diclofenac [periplasm]. beta-glucuronidase reaction product export Diclofenac, periplasmatic, no gene assigned.
- Diclofenac [extracellular space] <-> Diclofenac [periplasm]. Diclofenac diffusion extracellular to periplasm, no gene assigned.
- deoxycholic acid [extracellular space] <-> deoxycholic acid [periplasm]. deoxycholic acid diffusion extracellular to periplasm, no gene assigned.
- Deoxycytidine [extracellular space] <-> Deoxycytidine [periplasm]. Deoxycytidine diffusion extracellular to periplasm, no gene assigned.
- Deoxycytidine [periplasm] + H+ [periplasm] <-> Deoxycytidine [cytosol] + H+ [cytosol]. deoxycytidine transport in via proton symport reversible, periplasmatic, no gene assigned.
- Di-N-Desethylamiodarone Glucuronide Conjugate (DDEA_Glc) [extracellular space] <-> Di-N-Desethylamiodarone Glucuronide Conjugate (DDEA_Glc) [periplasm]. Di-N-Desethylamiodarone Glucuronide Conjugate (DDEA_Glc)  diffusion extracellular to periplasm, no gene assigned.
- Di-N-Desethylamiodarone Glucuronide Conjugate (DDEA_Glc) [periplasm] + H+ [periplasm] -> Di-N-Desethylamiodarone Glucuronide Conjugate (DDEA_Glc) [cytosol] + H+ [cytosol]. Glucuronate transport in via proton symport Di-N-Desethylamiodarone Glucuronide Conjugate (DDEA_Glc), periplasmatic, no gene assigned.
- Di-N-Desethylamiodarone (DDEA) [cytosol] -> Di-N-Desethylamiodarone (DDEA) [periplasm]. beta-glucuronidase reaction product export Di-N-Desethylamiodarone (DDEA), periplasmatic, no gene assigned.
- Di-N-Desethylamiodarone (DDEA) [extracellular space] <-> Di-N-Desethylamiodarone (DDEA) [periplasm]. Di-N-Desethylamiodarone (DDEA)  diffusion extracellular to periplasm, no gene assigned.
- Desmethylastemozole Glucuronide [extracellular space] <-> Desmethylastemozole Glucuronide [periplasm]. Desmethylastemozole Glucuronide diffusion extracellular to periplasm, no gene assigned.
- Desmethylastemozole Glucuronide [periplasm] + H+ [periplasm] -> Desmethylastemozole Glucuronide [cytosol] + H+ [cytosol]. Glucuronate transport in via proton symport Desmethylastemozole Glucuronide, periplasmatic, no gene assigned.
- Desmethylastemizole [cytosol] -> Desmethylastemizole [periplasm]. beta-glucuronidase reaction product export Desmethylastemizole, periplasmatic, no gene assigned.
- Desmethylastemizole [extracellular space] <-> Desmethylastemizole [periplasm]. Desmethylastemizole diffusion extracellular to periplasm, no gene assigned.
- Gemcitabine [extracellular space] <-> Gemcitabine [periplasm]. Gemcitabine diffusion extracellular to periplasm, no gene assigned.
- Gemcitabine + H2O + H+ -> 2,2-Difluorodeoxyuridine + Ammonium in the periplasm. Cytidine Deaminase (Gemcitabine), periplasmatic, no gene assigned.
- 2,2-Difluorodeoxyuridine [extracellular space] <-> 2,2-Difluorodeoxyuridine [periplasm]. 2,2-Difluorodeoxyuridine diffusion extracellular to periplasm, no gene assigned.
- glycochenodeoxycholate [extracellular space] <-> glycochenodeoxycholate [periplasm]. glycochenodeoxycholate diffusion extracellular to periplasm, no gene assigned.
- Deoxyguanosine [extracellular space] <-> Deoxyguanosine [periplasm]. Deoxyguanosine diffusion extracellular to periplasm, no gene assigned.
- Deoxyguanosine [periplasm] + H+ [periplasm] -> Deoxyguanosine [cytosol] + H+ [cytosol]. deoxyguanosine transport in via proton symport, periplasmatic, no gene assigned.
- 2,3-dihydroxicinnamic acid [extracellular space] <-> 2,3-dihydroxicinnamic acid [periplasm]. 2,3-dihydroxicinnamic acid diffusion extracellular to periplasm, no gene assigned.
- 2,3-dihydroxicinnamic acid [periplasm] + H+ [periplasm] <-> 2,3-dihydroxicinnamic acid [cytosol] + H+ [cytosol]. 2,3-dihydroxicinnamic acid transport in via proton symport reversible, periplasmatic, no gene assigned.
- 3-(2,3-Dihydroxyphenyl)propanoate [extracellular space] <-> 3-(2,3-Dihydroxyphenyl)propanoate [periplasm]. 3-(2,3-Dihydroxyphenyl)propanoate diffusion extracellular to periplasm, no gene assigned.
- 3-(2,3-Dihydroxyphenyl)propanoate [periplasm] + H+ [periplasm] <-> 3-(2,3-Dihydroxyphenyl)propanoate [cytosol] + H+ [cytosol]. 3-(2,3-Dihydroxyphenyl)propanoate transport in via proton symport reversible, periplasmatic, no gene assigned.
- Digoxin 16-Glucuronide [extracellular space] <-> Digoxin 16-Glucuronide [periplasm]. Digoxin 16-Glucuronide diffusion extracellular to periplasm, no gene assigned.
- Digoxin 16-Glucuronide [periplasm] + H+ [periplasm] -> Digoxin 16-Glucuronide [cytosol] + H+ [cytosol]. Glucuronate transport in via proton symport Digoxin 16-Glucuronide, periplasmatic, no gene assigned.
- Digoxin [cytosol] -> Digoxin [periplasm]. beta-glucuronidase reaction product export Digoxin, periplasmatic, no gene assigned.
- Digoxin [extracellular space] <-> Digoxin [periplasm]. Digoxin diffusion extracellular to periplasm, no gene assigned.
- Deoxyinosine [extracellular space] <-> Deoxyinosine [periplasm]. Deoxyinosine diffusion extracellular to periplasm, no gene assigned.
- Deoxyinosine [periplasm] + H+ [periplasm] -> Deoxyinosine [cytosol] + H+ [cytosol]. deoxyinosine transport in via proton symport, periplasmatic, no gene assigned.
- Deleobuvir Glucuronide [extracellular space] <-> Deleobuvir Glucuronide [periplasm]. Deleobuvir Glucuronide diffusion extracellular to periplasm, no gene assigned.
- Deleobuvir Glucuronide [periplasm] + H+ [periplasm] -> Deleobuvir Glucuronide [cytosol] + H+ [cytosol]. Glucuronate transport in via proton symport Deleobuvir Glucuronide, periplasmatic, no gene assigned.
- Deleobuvir [cytosol] -> Deleobuvir [periplasm]. beta-glucuronidase reaction product export Deleobuvir, periplasmatic, no gene assigned.
- Deleobuvir [extracellular space] <-> Deleobuvir [periplasm]. Deleobuvir diffusion extracellular to periplasm, no gene assigned.
- Dimethylamine [extracellular space] <-> Dimethylamine [periplasm]. Dimethylamine diffusion extracellular to periplasm, no gene assigned.
- Dimethylamine [periplasm] + H+ [periplasm] <-> Dimethylamine [cytosol] + H+ [cytosol]. Dimethylamine transport via proton symport, reversible, periplasmatic, no gene assigned.
- Dimethyl sulfoxide [extracellular space] <-> Dimethyl sulfoxide [periplasm]. Dimethyl sulfoxide diffusion extracellular to periplasm, no gene assigned.
- Dimethyl sulfide [extracellular space] <-> Dimethyl sulfide [periplasm]. Dimethyl sulfide diffusion extracellular to periplasm, no gene assigned.
- 5-O-Desmethyl Donepezil [cytosol] -> 5-O-Desmethyl Donepezil [periplasm]. beta-glucuronidase reaction product export 5-O-Desmethyl Donepezil, periplasmatic, no gene assigned.
- 5-O-Desmethyl Donepezil [extracellular space] <-> 5-O-Desmethyl Donepezil [periplasm]. 5-O-Desmethyl Donepezil diffusion extracellular to periplasm, no gene assigned.
- 6-O-Desmethyldonepezil [cytosol] -> 6-O-Desmethyldonepezil [periplasm]. beta-glucuronidase reaction product export 6-O-Desmethyldonepezil, periplasmatic, no gene assigned.
- 6-O-Desmethyldonepezil [extracellular space] <-> 6-O-Desmethyldonepezil [periplasm]. 6-O-Desmethyldonepezil diffusion extracellular to periplasm, no gene assigned.
- Donepezil Metabolite M11 [extracellular space] <-> Donepezil Metabolite M11 [periplasm]. Donepezil Metabolite M11 diffusion extracellular to periplasm, no gene assigned.
- Donepezil Metabolite M11 [periplasm] + H+ [periplasm] -> Donepezil Metabolite M11 [cytosol] + H+ [cytosol]. Glucuronate transport in via proton symport Donepezil Metabolite M11, periplasmatic, no gene assigned.
- Donepezil Metabolite M12 [extracellular space] <-> Donepezil Metabolite M12 [periplasm]. Donepezil Metabolite M12 diffusion extracellular to periplasm, no gene assigned.
- Donepezil Metabolite M12 [periplasm] + H+ [periplasm] -> Donepezil Metabolite M12 [cytosol] + H+ [cytosol]. Glucuronate transport in via proton symport Donepezil Metabolite M12, periplasmatic, no gene assigned.
- Donepezil Metabolite M13 [extracellular space] <-> Donepezil Metabolite M13 [periplasm]. Donepezil Metabolite M13 diffusion extracellular to periplasm, no gene assigned.
- Donepezil Metabolite M13 [periplasm] + H+ [periplasm] -> Donepezil Metabolite M13 [cytosol] + H+ [cytosol]. Glucuronate transport in via proton symport Donepezil Metabolite M13, periplasmatic, no gene assigned.
- Donepezil Metabolite M14 [extracellular space] <-> Donepezil Metabolite M14 [periplasm]. Donepezil Metabolite M14 diffusion extracellular to periplasm, no gene assigned.
- Donepezil Metabolite M14 [periplasm] + H+ [periplasm] -> Donepezil Metabolite M14 [cytosol] + H+ [cytosol]. Glucuronate transport in via proton symport Donepezil Metabolite M14, periplasmatic, no gene assigned.
- Donepezil Metabolite M9 [cytosol] -> Donepezil Metabolite M9 [periplasm]. beta-glucuronidase reaction product export Donepezil Metabolite M9, periplasmatic, no gene assigned.
- Donepezil Metabolite M9 [extracellular space] <-> Donepezil Metabolite M9 [periplasm]. Donepezil Metabolite M9 diffusion extracellular to periplasm, no gene assigned.
- Etravarine Dihydroxylated Glucuronide [extracellular space] <-> Etravarine Dihydroxylated Glucuronide [periplasm]. Etravarine Dihydroxylated Glucuronide diffusion extracellular to periplasm, no gene assigned.
- Etravarine Dihydroxylated Glucuronide [periplasm] + H+ [periplasm] -> Etravarine Dihydroxylated Glucuronide [cytosol] + H+ [cytosol]. Glucuronate transport in via proton symport Etravarine Dihydroxylated Glucuronide, periplasmatic, no gene assigned.
- Etravarine Dihydroxylated (M4, M5, M6) [cytosol] -> Etravarine Dihydroxylated (M4, M5, M6) [periplasm]. beta-glucuronidase reaction product export Etravarine Dihydroxylated (M4  M5  M6), periplasmatic, no gene assigned.
- Etravarine Dihydroxylated (M4, M5, M6) [extracellular space] <-> Etravarine Dihydroxylated (M4, M5, M6) [periplasm]. Etravarine Dihydroxylated (M4, M5, M6) diffusion extracellular to periplasm, no gene assigned.
- Dihydroxyvoriconazole Glucuronide [extracellular space] <-> Dihydroxyvoriconazole Glucuronide [periplasm]. Dihydroxyvoriconazole Glucuronide diffusion extracellular to periplasm, no gene assigned.
- Dihydroxyvoriconazole Glucuronide [periplasm] + H+ [periplasm] -> Dihydroxyvoriconazole Glucuronide [cytosol] + H+ [cytosol]. Glucuronate transport in via proton symport Dihydroxyvoriconazole Glucuronide, periplasmatic, no gene assigned.
- Dihydroxyvoriconazole [cytosol] -> Dihydroxyvoriconazole [periplasm]. beta-glucuronidase reaction product export Dihydroxyvoriconazole, periplasmatic, no gene assigned.
- Dihydroxyvoriconazole [extracellular space] <-> Dihydroxyvoriconazole [periplasm]. Dihydroxyvoriconazole diffusion extracellular to periplasm, no gene assigned.
- 2-deoxy-D-ribose [extracellular space] <-> 2-deoxy-D-ribose [periplasm]. 2-deoxy-D-ribose diffusion extracellular to periplasm, no gene assigned.
- ATP [cytosol] + 2-deoxy-D-ribose [periplasm] + H2O [cytosol] -> ADP [cytosol] + 2-deoxy-D-ribose [cytosol] + H+ [cytosol] + phosphate [cytosol]. Deoxyribose transport via ABC system, periplasmatic, no gene assigned.
- Deoxyuridine [extracellular space] <-> Deoxyuridine [periplasm]. Deoxyuridine diffusion extracellular to periplasm, no gene assigned.
- Deoxyuridine [periplasm] + H+ [periplasm] -> Deoxyuridine [cytosol] + H+ [cytosol]. deoxyuridine transport in via proton symport, periplasmatic, no gene assigned.
- Dextrorphan O-Glucuronide [extracellular space] <-> Dextrorphan O-Glucuronide [periplasm]. Dextrorphan O-Glucuronide diffusion extracellular to periplasm, no gene assigned.
- Dextrorphan O-Glucuronide [periplasm] + H+ [periplasm] -> Dextrorphan O-Glucuronide [cytosol] + H+ [cytosol]. Glucuronate transport in via proton symport Dextrorphan O-Glucuronide, periplasmatic, no gene assigned.
- Dextrorphan [cytosol] -> Dextrorphan [periplasm]. beta-glucuronidase reaction product export Dextrorphan, periplasmatic, no gene assigned.
- Dextrorphan [extracellular space] <-> Dextrorphan [periplasm]. Dextrorphan diffusion extracellular to periplasm, no gene assigned.
- Efavirenz Glucuronide [extracellular space] <-> Efavirenz Glucuronide [periplasm]. Efavirenz Glucuronide diffusion extracellular to periplasm, no gene assigned.
- Efavirenz Glucuronide [periplasm] + H+ [periplasm] -> Efavirenz Glucuronide [cytosol] + H+ [cytosol]. Glucuronate transport in via proton symport Efavirenz Glucuronide, periplasmatic, no gene assigned.
- Efavirenz [cytosol] -> Efavirenz [periplasm]. beta-glucuronidase reaction product export Efavirenz, periplasmatic, no gene assigned.
- Efavirenz [extracellular space] <-> Efavirenz [periplasm]. Efavirenz diffusion extracellular to periplasm, no gene assigned.
- Eltrombopag Glucuronide (M2) [extracellular space] <-> Eltrombopag Glucuronide (M2) [periplasm]. Eltrombopag Glucuronide (M2) diffusion extracellular to periplasm, no gene assigned.
- Eltrombopag Glucuronide (M2) [periplasm] + H+ [periplasm] -> Eltrombopag Glucuronide (M2) [cytosol] + H+ [cytosol]. Glucuronate transport in via proton symport Eltrombopag Glucuronide (M2), periplasmatic, no gene assigned.
- Eltrombopag M3 (Glucuronide Conjugate) [extracellular space] <-> Eltrombopag M3 (Glucuronide Conjugate) [periplasm]. Eltrombopag M3 (Glucuronide Conjugate) diffusion extracellular to periplasm, no gene assigned.
- Eltrombopag M3 (Glucuronide Conjugate) [periplasm] + H+ [periplasm] -> Eltrombopag M3 (Glucuronide Conjugate) [cytosol] + H+ [cytosol]. Glucuronate transport in via proton symport Eltrombopag M3 (Glucuronide Conjugate), periplasmatic, no gene assigned.
- Eltrombopag M4 (Glucuronide Conjugate) [extracellular space] <-> Eltrombopag M4 (Glucuronide Conjugate) [periplasm]. Eltrombopag M4 (Glucuronide Conjugate) diffusion extracellular to periplasm, no gene assigned.
- Eltrombopag M4 (Glucuronide Conjugate) [periplasm] + H+ [periplasm] -> Eltrombopag M4 (Glucuronide Conjugate) [cytosol] + H+ [cytosol]. Glucuronate transport in via proton symport Eltrombopag M4 (Glucuronide Conjugate), periplasmatic, no gene assigned.
- Eltrombopag [cytosol] -> Eltrombopag [periplasm]. beta-glucuronidase reaction product export Eltrombopag, periplasmatic, no gene assigned.
- Eltrombopag [extracellular space] <-> Eltrombopag [periplasm]. Eltrombopag diffusion extracellular to periplasm, no gene assigned.
- 17beta-estradiol 3-glucosiduronic acid [extracellular space] <-> 17beta-estradiol 3-glucosiduronic acid [periplasm]. 17beta-estradiol 3-glucosiduronic acid diffusion extracellular to periplasm, no gene assigned.
- 17beta-estradiol 3-glucosiduronic acid [periplasm] + H+ [periplasm] -> 17beta-estradiol 3-glucosiduronic acid [cytosol] + H+ [cytosol]. Glucuronate transport in via proton symport estradiol-17-glucuronide, periplasmatic, no gene assigned.
- Estradiol c [cytosol] -> Estradiol c [periplasm]. beta-glucuronidase reaction product export estradiol, periplasmatic, no gene assigned.
- Estradiol c [extracellular space] <-> Estradiol c [periplasm]. estradiol diffusion extracellular to periplasm, no gene assigned.
- 16-Glucuronide-estriol [extracellular space] <-> 16-Glucuronide-estriol [periplasm]. 16-Glucuronide-estriol diffusion extracellular to periplasm, no gene assigned.
- 16-Glucuronide-estriol [periplasm] + H+ [periplasm] -> 16-Glucuronide-estriol [cytosol] + H+ [cytosol]. Glucuronate transport in via proton symport estriol-16-glucuronide, periplasmatic, no gene assigned.
- Estriol c [cytosol] -> Estriol c [periplasm]. beta-glucuronidase reaction product export estriol, periplasmatic, no gene assigned.
- Estriol c [extracellular space] <-> Estriol c [periplasm]. estriol diffusion extracellular to periplasm, no gene assigned.
- estrone 3-glucosiduronic acid [extracellular space] <-> estrone 3-glucosiduronic acid [periplasm]. estrone 3-glucosiduronic acid diffusion extracellular to periplasm, no gene assigned.
- estrone 3-glucosiduronic acid [periplasm] + H+ [periplasm] -> estrone 3-glucosiduronic acid [cytosol] + H+ [cytosol]. Glucuronate transport in via proton symport Estrone-3-glucuronide, periplasmatic, no gene assigned.
- Estrone cytosol [extracellular space] <-> Estrone cytosol [periplasm]. estrone diffusion extracellular to periplasm, no gene assigned.
- Estrone cytosol [cytosol] -> Estrone cytosol [periplasm]. beta-glucuronidase reaction product export estrone, periplasmatic, no gene assigned.
- Ethanolamine [extracellular space] <-> Ethanolamine [periplasm]. etha[c] diffusion extracellular to periplasm, no gene assigned.
- Ethanolamine [periplasm] + H+ [periplasm] -> Ethanolamine [cytosol] + H+ [cytosol]. Ethanolamine transport in via proton symport, periplasmatic, no gene assigned.
- ethanesulfonate [extracellular space] <-> ethanesulfonate [periplasm]. ethanesulfonate diffusion extracellular to periplasm, no gene assigned.
- ATP [cytosol] + ethanesulfonate [periplasm] + H2O [cytosol] -> ADP [cytosol] + ethanesulfonate [cytosol] + H+ [cytosol] + phosphate [cytosol]. ethanesulfonate transport via ABC system, periplasmatic, no gene assigned.
- Ethanol [extracellular space] <-> Ethanol [periplasm]. ethanol diffusion extracellular to periplasm, no gene assigned.
- Ethanol [periplasm] + H+ [periplasm] <-> Ethanol [cytosol] + H+ [cytosol]. ethanol reversible transport via proton symport, periplasmatic, no gene assigned.
- Ezetimibe Glucuronide [extracellular space] <-> Ezetimibe Glucuronide [periplasm]. Ezetimibe Glucuronide diffusion extracellular to periplasm, no gene assigned.
- Ezetimibe Glucuronide [periplasm] + H+ [periplasm] -> Ezetimibe Glucuronide [cytosol] + H+ [cytosol]. Glucuronate transport in via proton symport Ezetimibe Glucuronide, periplasmatic, no gene assigned.
- Ezetimibe [cytosol] -> Ezetimibe [periplasm]. beta-glucuronidase reaction product export Ezetimibe, periplasmatic, no gene assigned.
- Ezetimibe [extracellular space] <-> Ezetimibe [periplasm]. Ezetimibe diffusion extracellular to periplasm, no gene assigned.
- formaldehyde [extracellular space] <-> formaldehyde [periplasm]. formaldehyde diffusion extracellular to periplasm, no gene assigned.
- formaldehyde [periplasm] <-> formaldehyde [cytosol]. Free Diffusion, periplasmatic, no gene assigned.
- 5-Fluorocytosine [extracellular space] <-> 5-Fluorocytosine [periplasm]. 5-Fluorocytosine diffusion extracellular to periplasm, no gene assigned.
- 5-Fluorocytosine [periplasm] <-> 5-Fluorocytosine [cytosol]. 5-fluorocytosine transport via Faciliated Diffusion, periplasmatic, no gene assigned.
- Fe2+ [extracellular space] <-> Fe2+ [periplasm]. Fe2+ diffusion extracellular to periplasm, no gene assigned.
- ATP [cytosol] + Fe2+ [periplasm] + H2O [cytosol] -> ADP [cytosol] + Fe2+ [cytosol] + H+ [cytosol] + phosphate [cytosol]. iron (II) transport via ABC system, periplasmatic, no gene assigned.
- Fe3+ [extracellular space] <-> Fe3+ [periplasm]. Fe3+ diffusion extracellular to periplasm, no gene assigned.
- ATP [cytosol] + Fe3+ [periplasm] + H2O [cytosol] -> ADP [cytosol] + Fe3+ [cytosol] + H+ [cytosol] + phosphate [cytosol]. iron (III) transport via ABC system, periplasmatic (EC 3.6.3.30), no gene assigned.
- Fe3+ [periplasm] -> Fe3+ [cytosol]. iron III transport, periplasmatic, no gene assigned.
- Ferrichrome [extracellular space] <-> Ferrichrome [periplasm]. Ferrichrome diffusion extracellular to periplasm, no gene assigned.
- ATP [cytosol] + Ferrichrome [periplasm] + H2O [cytosol] -> ADP [cytosol] + Ferrichrome [cytosol] + H+ [cytosol] + phosphate [cytosol]. Ferrichrome transport via ABC module, periplasmatic (EC 3.6.3.34), no gene assigned.
- Folate [cytosol] -> Folate [periplasm]. Folate secretion, periplasmatic, no gene assigned.
- Folate [extracellular space] <-> Folate [periplasm]. Folate diffusion extracellular to periplasm, no gene assigned.
- Formate [extracellular space] <-> Formate [periplasm]. Formate diffusion extracellular to periplasm, no gene assigned.
- Formate [periplasm] + H+ [periplasm] <-> Formate [cytosol] + H+ [cytosol]. formate transport in via proton symport, periplasmatic, no gene assigned.
- D-Fructuronate [extracellular space] <-> D-Fructuronate [periplasm]. D-Fructuronate diffusion extracellular to periplasm, no gene assigned.
- D-Fructuronate [periplasm] + H+ [periplasm] <-> D-Fructuronate [cytosol] + H+ [cytosol]. D-fructuronate transport via proton symport, reversible, periplasmatic, no gene assigned.
- D-Fructose [extracellular space] <-> D-Fructose [periplasm]. D-Fructose diffusion extracellular to periplasm, no gene assigned.
- D-Fructose [periplasm] + Phosphoenolpyruvate [cytosol] -> D-Fructose 1-phosphate [cytosol] + Pyruvate [cytosol]. D-fructose transport via PEP:Pyr PTS, periplasmatic, no gene assigned.
- L-Fucose 1-phosphate [extracellular space] <-> L-Fucose 1-phosphate [periplasm]. L-Fucose 1-phosphate diffusion extracellular to periplasm, no gene assigned.
- L-Fucose 1-phosphate [periplasm] + 2 phosphate [cytosol] <-> L-Fucose 1-phosphate [cytosol] + 2 phosphate [periplasm]. Fucose 1-phosphate transport via phosphate antiport, periplasmatic, no gene assigned.
- Fumarate [extracellular space] <-> Fumarate [periplasm]. Fumarate diffusion extracellular to periplasm, no gene assigned.
- Fumarate [periplasm] + 2 H+ [periplasm] -> Fumarate [cytosol] + 2 H+ [cytosol]. Fumarate transport via proton symport (2 H), periplasmatic, no gene assigned.
- Fumarate [cytosol] <-> Fumarate [periplasm]. Fumarate transport via diffusion, periplasmatic, no gene assigned.
- Fumarate [periplasm] + H+ [periplasm] -> Fumarate [cytosol] + H+ [cytosol]. fumarate irreversible transport via symport, periplasmatic, no gene assigned.
- fluvstatin-glucuronide [extracellular space] <-> fluvstatin-glucuronide [periplasm]. fluvstatin-glucuronide diffusion extracellular to periplasm, no gene assigned.
- fluvstatin-glucuronide [periplasm] + H+ [periplasm] -> fluvstatin-glucuronide [cytosol] + H+ [cytosol]. Glucuronate transport in via proton symport fluvstatin-glucuronide, periplasmatic, no gene assigned.
- des-isopropyl-dihydro-fluvastatin-tetranor-glucuronide [extracellular space] <-> des-isopropyl-dihydro-fluvastatin-tetranor-glucuronide [periplasm]. des-isopropyl-dihydro-fluvastatin-tetranor-glucuronide diffusion extracellular to periplasm, no gene assigned.
- des-isopropyl-dihydro-fluvastatin-tetranor-glucuronide [periplasm] + H+ [periplasm] -> des-isopropyl-dihydro-fluvastatin-tetranor-glucuronide [cytosol] + H+ [cytosol]. Glucuronate transport in via proton symport des-isopropyl-dihydro-fluvastatin-tetranor-glucuronide, periplasmatic, no gene assigned.
- des-isopropyl-dihydro-fluvastatin-tetranor [cytosol] -> des-isopropyl-dihydro-fluvastatin-tetranor [periplasm]. beta-glucuronidase reaction product export des-isopropyl-dihydro-fluvastatin-tetranor, periplasmatic, no gene assigned.
- des-isopropyl-dihydro-fluvastatin-tetranor [extracellular space] <-> des-isopropyl-dihydro-fluvastatin-tetranor [periplasm]. des-isopropyl-dihydro-fluvastatin-tetranor diffusion extracellular to periplasm, no gene assigned.
- fluvastatin [cytosol] -> fluvastatin [periplasm]. beta-glucuronidase reaction product export fluvastatin, periplasmatic, no gene assigned.
- fluvastatin [extracellular space] <-> fluvastatin [periplasm]. fluvastatin diffusion extracellular to periplasm, no gene assigned.
- D-Glucose 6-phosphate [extracellular space] <-> D-Glucose 6-phosphate [periplasm]. D-Glucose 6-phosphate diffusion extracellular to periplasm, no gene assigned.
- D-Glucose 6-phosphate [periplasm] + 2 phosphate [cytosol] -> D-Glucose 6-phosphate [cytosol] + 2 phosphate [periplasm]. Glucose-6-phosphate transport via phosphate antiport, periplasmatic, no gene assigned.
- D-Galactonate [extracellular space] <-> D-Galactonate [periplasm]. D-Galactonate diffusion extracellular to periplasm, no gene assigned.
- D-Galactonate [periplasm] + H+ [periplasm] <-> D-Galactonate [cytosol] + H+ [cytosol]. D-galactonate transport via proton symport, reversible, periplasmatic, no gene assigned.
- D-Galactarate [extracellular space] <-> D-Galactarate [periplasm]. D-Galactarate diffusion extracellular to periplasm, no gene assigned.
- D-Galactarate [periplasm] + H+ [periplasm] <-> D-Galactarate [cytosol] + H+ [cytosol]. galactarate transport in via proton symport, periplasmatic, no gene assigned.
- galactitol [extracellular space] <-> galactitol [periplasm]. galactitol diffusion extracellular to periplasm, no gene assigned.
- galactitol [periplasm] + Phosphoenolpyruvate [cytosol] -> Galactitol 1-phosphate [cytosol] + Pyruvate [cytosol]. Galactitol transport via PEP:Pyr PTS, periplasmatic, no gene assigned.
- D-Galacturonate [cytosol] + H+ [cytosol] <-> D-Galacturonate [periplasm] + H+ [periplasm]. galacturonate transport in via proton symport, periplasmatic, no gene assigned.
- D-Galacturonate [extracellular space] <-> D-Galacturonate [periplasm]. D-Galacturonate diffusion extracellular to periplasm, no gene assigned.
- D-Galactose [extracellular space] <-> D-Galactose [periplasm]. D-Galactose diffusion extracellular to periplasm, no gene assigned.
- ATP [cytosol] + D-Galactose [periplasm] + H2O [cytosol] -> ADP [cytosol] + D-Galactose [cytosol] + H+ [cytosol] + phosphate [cytosol]. D-galactose transport via ABC system, periplasmatic (EC 3.6.3.17), no gene assigned.
- D-Galactose [periplasm] <-> D-Galactose [cytosol]. Galactose Transport (Uniport), periplasmatic, no gene assigned.
- D-Galactose [periplasm] + 2 H+ [periplasm] -> D-Galactose [cytosol] + 2 H+ [cytosol]. D-Galactose Transport via Proton Symport, periplasmatic, no gene assigned.
- D-Glucosamine [extracellular space] <-> D-Glucosamine [periplasm]. D-Glucosamine diffusion extracellular to periplasm, no gene assigned.
- D-Glucosamine [periplasm] + Phosphoenolpyruvate [cytosol] -> D-Glucosamine 6-phosphate [cytosol] + Pyruvate [cytosol]. D-glucosamine transport via PEP:Pyr PTS, periplasmatic, no gene assigned.
- gamma-butyrobetaine [cytosol] -> gamma-butyrobetaine [periplasm]. gamma-butyrobetaine transport, periplasmatic, no gene assigned.
- glycocholate [extracellular space] <-> glycocholate [periplasm]. Glycocholate diffusion extracellular to periplasm, no gene assigned.
- glucuronide-conjugate of 3-methoxy-acetaminophen [extracellular space] <-> glucuronide-conjugate of 3-methoxy-acetaminophen [periplasm]. glucuronide-conjugate of 3-methoxy-acetaminophen diffusion extracellular to periplasm, no gene assigned.
- glucuronide-conjugate of 3-methoxy-acetaminophen [periplasm] + H+ [periplasm] -> glucuronide-conjugate of 3-methoxy-acetaminophen [cytosol] + H+ [cytosol]. Glucuronate transport in via proton symport glucuronide-conjugate of 3-methoxy-acetaminophen, periplasmatic, no gene assigned.
- D-gluconate [extracellular space] <-> D-gluconate [periplasm]. D-gluconate diffusion extracellular to periplasm, no gene assigned.
- D-gluconate [periplasm] + H+ [periplasm] <-> D-gluconate [cytosol] + H+ [cytosol]. D-gluconate transport via proton symport, reversible, periplasmatic, no gene assigned.
- D-glucarate(2-) [extracellular space] <-> D-glucarate(2-) [periplasm]. D-glucarate(2-) diffusion extracellular to periplasm, no gene assigned.
- D-glucarate(2-) [periplasm] + H+ [periplasm] <-> D-glucarate(2-) [cytosol] + H+ [cytosol]. glucarate transport in via proton symport, periplasmatic, no gene assigned.
- D-glucuronate [extracellular space] <-> D-glucuronate [periplasm]. D-glucuronate diffusion extracellular to periplasm, no gene assigned.
- D-glucuronate [periplasm] + H+ [periplasm] <-> D-glucuronate [cytosol] + H+ [cytosol]. glucuronate transport in via proton symport, periplasmatic, no gene assigned.
- D-glucose [extracellular space] <-> D-glucose [periplasm]. D-glucose diffusion extracellular to periplasm, no gene assigned.
- ATP [cytosol] + D-glucose [periplasm] + H2O [cytosol] -> ADP [cytosol] + D-glucose [cytosol] + H+ [cytosol] + phosphate [cytosol]. D-glucose transport via ABC system, periplasmatic (EC 3.6.3.17), no gene assigned.
- D-glucose [periplasm] + Phosphoenolpyruvate [cytosol] -> D-Glucose 6-phosphate [cytosol] + Pyruvate [cytosol]. D-glucose transport via PEP:Pyr PTS, periplasmatic, no gene assigned.
- L-glutamine [extracellular space] <-> L-glutamine [periplasm]. L-glutamine diffusion extracellular to periplasm, no gene assigned.
- ATP [cytosol] + L-glutamine [periplasm] + H2O [cytosol] -> ADP [cytosol] + L-glutamine [cytosol] + H+ [cytosol] + phosphate [cytosol]. L-glutamine transport via ABC system, periplasmatic (EC 3.6.3.21), no gene assigned.
- L-glutamine [periplasm] + H+ [periplasm] <-> L-glutamine [cytosol] + H+ [cytosol]. L-glutamine reversible transport via proton symport, periplasmatic, no gene assigned.
- Galantamine Glucuronide [extracellular space] <-> Galantamine Glucuronide [periplasm]. Galantamine Glucuronide diffusion extracellular to periplasm, no gene assigned.
- Galantamine Glucuronide [periplasm] + H+ [periplasm] -> Galantamine Glucuronide [cytosol] + H+ [cytosol]. Glucuronate transport in via proton symport Galantamine Glucuronide, periplasmatic, no gene assigned.
- Galantamine [cytosol] -> Galantamine [periplasm]. beta-glucuronidase reaction product export Galantamine, periplasmatic, no gene assigned.
- Galantamine [extracellular space] <-> Galantamine [periplasm]. Galantamine diffusion extracellular to periplasm, no gene assigned.
- L-glutamate [extracellular space] <-> L-glutamate [periplasm]. L-glutamate diffusion extracellular to periplasm, no gene assigned.
- ATP [cytosol] + L-glutamate [periplasm] + H2O [cytosol] -> ADP [cytosol] + L-glutamate [cytosol] + H+ [cytosol] + phosphate [cytosol]. L-glutamate transport via ABC system, periplasmatic (EC 3.6.3.21), no gene assigned.
- L-glutamate [periplasm] + H+ [periplasm] -> L-glutamate [cytosol] + H+ [cytosol]. L-glutamate transport in via proton symport, periplasmatic, no gene assigned.
- L-glutamate [periplasm] + Sodium [periplasm] -> L-glutamate [cytosol] + Sodium [cytosol]. Major Facilitator (Mfs) Tcdb:2.A.18.6.3, periplasmatic, no gene assigned.
- Glycyl-L-asparagine [extracellular space] <-> Glycyl-L-asparagine [periplasm]. Glycyl-L-asparagine diffusion extracellular to periplasm, no gene assigned.
- ATP [cytosol] + Glycyl-L-asparagine [periplasm] + H2O [cytosol] -> ADP [cytosol] + Glycyl-L-asparagine [cytosol] + H+ [cytosol] + phosphate [cytosol]. Glycyl-L-asparagine transport via ABC system, periplasmatic, no gene assigned.
- Glycyl-L-aspartate [extracellular space] <-> Glycyl-L-aspartate [periplasm]. Glycyl-L-aspartate diffusion extracellular to periplasm, no gene assigned.
- ATP [cytosol] + Glycyl-L-aspartate [periplasm] + H2O [cytosol] -> ADP [cytosol] + Glycyl-L-aspartate [cytosol] + H+ [cytosol] + phosphate [cytosol]. Glycyl-L-aspartate transport via ABC system, periplasmatic, no gene assigned.

Subsystem: Transport, periplasmatic